Membrane Metabolism in Shuttleworthia satelles DSM 14600
Subsystem of EMBL GEMs Shuttleworthia satelles DSM 14600, a genome-scale metabolic model of Shuttleworthia satelles DSM 14600. It holds 9 reactions.
The model file names no subsystems; reactions are grouped by the subsystem or pathway that their identifiers have in BiGG, VMH, KEGG or MetaCyc, so a group may be only a fragment of its pathway.

reaction | equation | compartment | EC | gene rule | PMID
FASm220 | 3 H+ + (S)-Methylmalonyl-CoA + 2 NADPH + Arachidic acid → CO2 + CoA + H2O + 2 NADP+ + Methyl behenic acid | cytosol | - | - | -
FASm240 | 3 H+ + (S)-Methylmalonyl-CoA + 2 NADPH + Methyl behenic acid → CO2 + CoA + H2O + 2 NADP+ + Dimethyl lignoceric acid | cytosol | - | - | -
FASm260 | 3 H+ + (S)-Methylmalonyl-CoA + 2 NADPH + Dimethyl lignoceric acid → CO2 + CoA + H2O + 2 NADP+ + Tri-methyl hexacosanoate | cytosol | - | - | -
FASm280 | 3 H+ + (S)-Methylmalonyl-CoA + 2 NADPH + Tri-methyl hexacosanoate → CO2 + CoA + H2O + 2 NADP+ + Tetra-methyl octacosanoate | cytosol | - | - | -
PDIMAS | 2 H+ + 2 Tetra-methyl octacosanoate + Phthiocerol A → 2 H2O + Phthiocerol dimycocerosate A (Mtb) | cytosol | - | - | -
PREPTHS | 14 H+ + 2 Malonyl-CoA + 2 (S)-Methylmalonyl-CoA + 10 NADPH + Eicosanoyl-ACP (n-C20:0) → 2 CO2 + 4 CoA + 5 H2O + 10 NADP+ + Phthiocerol precursor bound ACP | cytosol | - | - | -
PREPHACPH | H2O + Phthiocerol precursor bound ACP → Acyl carrier protein + H+ + Phthiocerol precursor | cytosol | - | - | -
PHTHDLS | H+ + Phthiocerol precursor → CO2 + Phthiodolone | cytosol | - | - | -
PHTHS | S-Adenosyl-L-methionine + NADPH + Phthiodolone → S-Adenosyl-L-homocysteine + NADP+ + Phthiocerol A | cytosol | - | - | -